One subsystem of KBase model GCF_000348725.1, a genome-scale metabolic model of Pseudobdellovibrio exovorus JSS: 8 reactions and 5 genes.
The model file names no subsystems; reactions are grouped by the subsystem or pathway that their identifiers have in BiGG, VMH, KEGG or MetaCyc, so a group may be only a fragment of its pathway.

- LL-2,6-Diaminopimelate <=> meso-2,6-Diaminopimelate in the cytosol. LL-2,6-Diaminoheptanedioate 2-epimerase (EC 5.1.1.7), encoded by A11Q_RS00285.
- ATP + meso-2,6-Diaminopimelate + UDP-N-acetylmuramoyl-L-alanyl-D-glutamate => ADP + Phosphate + H+ + UDP-N-acetylmuramoyl-L-alanyl-D-gamma-glutamyl-meso-2-6-diaminopimelate in the cytosol. UDP-N-acetylmuramoyl-L-alanyl-D-glutamate:(L)-meso-2,6-diaminoheptanedioate gamma-ligase (ADP-forming) (EC 6.3.2.13), encoded by A11Q_RS10185.
- ATP + Ala-Ala + UDP-N-acetylmuramoyl-L-alanyl-D-gamma-glutamyl-meso-2-6-diaminopimelate => ADP + Phosphate + H+ + UDP-N-acetylmuramoyl-L-alanyl-D-glutamyl-6-carboxy-L-lysyl-D-alanyl- D-alanine in the cytosol. UDP-N-acetylmuramoyl-L-alanyl-D-glutamyl-meso-2,6-diaminoheptanedioate:D-alanyl-D-alanine ligase(ADP-forming) (EC 6.3.2.10, 6.3.2.15), no gene assigned.
- H+ + meso-2,6-Diaminopimelate => CO2 + L-Lysine in the cytosol. meso-2,6-diaminoheptanedioate carboxy-lyase (L-lysine-forming) (EC 4.1.1.20), encoded by A11Q_RS05665.
- L-2-Amino-6-oxopimelate => H2O + H+ + tetrahydrodipicolinate in the cytosol. rxn03012 (EC 3.5.99.-), no gene assigned.
- 2-Oxoglutarate + N-Succinyl-L-2,6-diaminopimelate <=> L-Glutamate + N-Succinyl-L-2-amino-6-oxopimelate in the cytosol. N-Succinyl-L-2,6-diaminoheptanedioate:2-oxoglutarate amino-transferase (EC 2.6.1.17), encoded by A11Q_RS11880.
- CoA + N-Succinyl-L-2-amino-6-oxopimelate => H2O + Succinyl-CoA + tetrahydrodipicolinate in the cytosol. Succinyl-CoA:2,3,4,5-tetrahydropyridine-2,6-dicarboxylate N-succinyltransferase (EC 2.3.1.117), encoded by A11Q_RS05655.
- NADPH + H+ + Dihydrodipicolinate => NADP + tetrahydrodipicolinate in the cytosol. 2,3,4,5-Tetrahydrodipicolinate:NADP+ oxidoreductase (EC 1.3.1.26), no gene assigned.

Subsystem: Lysine biosynthesis